# Cardiolipin Biosynthesis CL(20:2(11Z,14Z)/16:0/14:0/18:2(9Z,12Z)) (SMP0298657, PW304300)

Organism: Mus musculus
Category: Metabolite Pathway / Metabolic
Propagated by homology from PW222308

## Summary
Cardiolipin (CL) is an important component of the inner mitochondrial membrane where it constitutes about 20% of the total lipid composition. It is essential for the optimal function of numerous enzymes that are involved in mitochondrial energy metabolism (Wikipedia). Cardiolipin biosynthesis occurs mainly in the mitochondria, but there also exists an alternative synthesis route for CDP-diacylglycerol that takes place in the endoplasmic reticulum. This second route may supplement this pathway. All membrane-localized enzymes are coloured dark green in the image. First, dihydroxyacetone phosphate (or glycerone phosphate) from glycolysis is used by the cytosolic enzyme glycerol-3-phosphate dehydrogenase [NAD(+)] to synthesize sn-glycerol 3-phosphate. Second, the mitochondrial outer membrane enzyme glycerol-3-phosphate acyltransferase esterifies an acyl-group to the sn-1 position of sn-glycerol 3-phosphate to form 1-acyl-sn-glycerol 3-phosphate (lysophosphatidic acid or LPA). Third, the enzyme 1-acyl-sn-glycerol-3-phosphate acyltransferase converts LPA into phosphatidic acid (PA or 1,2-diacyl-sn-glycerol 3-phosphate) by esterifying an acyl-group to the sn-2 position of the glycerol backbone. PA is then transferred to the inner mitochondrial membrane to continue cardiolipin synthesis. Fourth, magnesium-dependent phosphatidate cytidylyltransferase catalyzes the conversion of PA into CDP-diacylglycerol. Fifth, CDP-diacylglycerol--glycerol-3-phosphate 3-phosphatidyltransferase synthesizes phosphatidylglycerophosphate (PGP). Sixth, phosphatidylglycerophosphatase and protein-tyrosine phosphatase dephosphorylates PGP to form phosphatidylglycerol (PG). Last, cardiolipin synthase catalyzes the synthesis of cardiolipin by transferring a phosphatidyl group from a second CDP-diacylglycerol to PG. It requires a divalent metal cation cofactor.

## Reactions among these elements
1. Dihydroxyacetone phosphate + NADH => Glycerol 3-phosphate + NAD; enzyme: Glycerol-3-phosphate dehydrogenase [NAD(+)], cytoplasmic (Gpd1)
2. Eicosadienoyl-CoA + Glycerol 3-phosphate => Coenzyme A + LysoPA(20:2(11Z,14Z)/0:0); enzyme: Glycerol-3-phosphate acyltransferase (Gpam)

## Proteins
Glycerol-3-phosphate dehydrogenase [NAD(+)], cytoplasmic (Gpd1, P13707); Glycerol-3-phosphate dehydrogenase [NAD(+)], cytoplasmic (Gpd1, Q5DTS5); 1-Acyl-sn-glycerol-3-phosphate acyltransferase epsilon (Agpat5, Q9D1E8); 1-acyl-sn-glycerol-3-phosphate acyltransferase epsilon (Agpat5, Q8CGN6); Phosphatidate cytidylyltransferase 2 (Cds2, Q99L43); Phosphatidate cytidylyltransferase 2 (Cds2, Q6NSU1); CDP-diacylglycerol--glycerol-3-phosphate 3-phosphatidyltransferase, mitochondrial (Pgs1, Q8BHF7); CDP-diacylglycerol--glycerol-3-phosphate 3-phosphatidyltransferase, mitochondrial (Pgs1, Q8R4R7); Phosphatidylglycerophosphatase and protein-tyrosine phosphatase 1 (Ptpmt1, Q66GT5); Phosphatidylglycerophosphatase and protein-tyrosine phosphatase 1 (Ptpmt1, Q9D622); Glycerol-3-phosphate acyltransferase; Cardiolipin synthase

## Genes in the diagram
Gpam, Crls1

## Metabolites
CDP-DG(14:0/18:2(9Z,12Z)); Coenzyme A; Cytidine monophosphate; Cytidine triphosphate; Dihydroxyacetone phosphate; Eicosadienoyl-CoA; Glycerol 3-phosphate; Hydrogen Ion; LysoPA(20:2(11Z,14Z)/0:0); NAD; NADH; PA(20:2(11Z,14Z)/16:0); PG(16:0/16:0); Phosphate; Pyrophosphate; Water

## References
PMID 3027100, PMID 3755721, PMID 3015943, PMID 1721057, PMID 16682971, PMID 16141072